Metabolic pathways - Streptomyces xanthophaeus (part 3 of 9)
KEGG pathway sxt01100
Organism: Streptomyces xanthophaeus (Prokaryotes > Bacteria > Actinomycetota > Streptomyces)
Derived from the reference map by orthology, which does not show that the pathway is active here.

Ectoine biosynthesis, aspartate => ectoine (module M00033, complete in this genome)
5. N(gamma)-Acetyldiaminobutyrate <=> Ectoine. N(gamma)-Acetyldiaminobutyrate <=> H2O + Ectoine (R06979, EC 4.2.1.108). Catalysed by L-ectoine synthase: ectC (KPP03845_100691).

Pantothenate biosynthesis, valine/L-aspartate => pantothenate (module M00119, complete in this genome)
1. L-Valine <=> 3-Methyl-2-oxobutanoic acid. Reaction R01214 (dat_1, ilvE), as in step 5 of module M00019.
2. 3-Methyl-2-oxobutanoic acid <=> 2-Dehydropantoate. 5,10-Methylenetetrahydrofolate + 3-Methyl-2-oxobutanoic acid + H2O <=> Tetrahydrofolate + 2-Dehydropantoate (R01226, EC 2.1.2.11). Catalysed by 3-methyl-2-oxobutanoate hydroxymethyltransferase: panB (KPP03845_102489).
3. 2-Dehydropantoate <=> (R)-Pantoate. (R)-Pantoate + NADP+ <=> 2-Dehydropantoate + NADPH + H+ (R02472, EC 1.1.1.169). Catalysed by 2-dehydropantoate 2-reductase: KPP03845_105748, panE (KPP03845_107036).
4. New starting compound: L-Aspartate <=> beta-Alanine. L-Aspartate <=> beta-Alanine + CO2 (R00489, EC 4.1.1.11, 4.1.1.15). Catalysed by aspartate 1-decarboxylase: panD (KPP03845_106292); glutamate decarboxylase: gadA (KPP03845_106720).
5. (R)-Pantoate + beta-Alanine <=> Pantothenate. ATP + (R)-Pantoate + beta-Alanine <=> AMP + Diphosphate + Pantothenate (R02473, EC 6.3.2.1). Catalysed by pantoate--beta-alanine ligase: panC (KPP03845_103495).

Coenzyme A biosynthesis, pantothenate => CoA (module M00120, complete in this genome)
1. Pantothenate <=> D-4'-Phosphopantothenate. ATP + Pantothenate <=> ADP + D-4'-Phosphopantothenate (R03018, EC 2.7.1.33). Catalysed by type I pantothenate kinase: coaA (KPP03845_104533); type III pantothenate kinase: coaX (KPP03845_103498).
2. D-4'-Phosphopantothenate <=> (R)-4'-Phosphopantothenoyl-L-cysteine. CTP + D-4'-Phosphopantothenate + L-Cysteine <=> CMP + Diphosphate + (R)-4'-Phosphopantothenoyl-L-cysteine (R04231, EC 6.3.2.5). Catalysed by phosphopantothenoylcysteine decarboxylase / phosphopantothenate---cysteine ligase: coaBC (KPP03845_101713).
3. (R)-4'-Phosphopantothenoyl-L-cysteine <=> Pantetheine 4'-phosphate. (R)-4'-Phosphopantothenoyl-L-cysteine <=> Pantetheine 4'-phosphate + CO2 (R03269, EC 4.1.1.36). Catalysed by phosphopantothenoylcysteine decarboxylase / phosphopantothenate---cysteine ligase: coaBC.
4. Pantetheine 4'-phosphate <=> Dephospho-CoA. ATP + Pantetheine 4'-phosphate <=> Diphosphate + Dephospho-CoA (R03035, EC 2.7.7.3). Catalysed by pantetheine-phosphate adenylyltransferase: coaD (KPP03845_105312).
5. Dephospho-CoA <=> CoA. ATP + Dephospho-CoA <=> ADP + CoA (R00130, EC 2.7.1.24). Catalysed by dephospho-CoA kinase: coaE (KPP03845_102193).

Biotin biosynthesis, pimeloyl-ACP/CoA => biotin (module M00123, complete in this genome)
1. Pimeloyl-[acyl-carrier protein] <=> 8-Amino-7-oxononanoate. Pimeloyl-[acyl-carrier protein] + L-Alanine <=> 8-Amino-7-oxononanoate + Acyl-carrier protein + CO2 (R10124, EC 2.3.1.47). Catalysed by 8-amino-7-oxononanoate synthase: bioF (KPP03845_101467).
2. New starting compound: Pimeloyl-CoA <=> 8-Amino-7-oxononanoate. Pimeloyl-CoA + L-Alanine <=> 8-Amino-7-oxononanoate + CoA + CO2 (R03210, EC 2.3.1.47). Catalysed by 8-amino-7-oxononanoate synthase: bioF.
3. 8-Amino-7-oxononanoate <=> 7,8-Diaminononanoate. S-Adenosyl-L-methionine + 8-Amino-7-oxononanoate <=> S-Adenosyl-4-methylthio-2-oxobutanoate + 7,8-Diaminononanoate (R03231, EC 2.6.1.62). Catalysed by adenosylmethionine---8-amino-7-oxononanoate aminotransferase: bioA (KPP03845_101469).
4. 7,8-Diaminononanoate <=> Dethiobiotin. ATP + 7,8-Diaminononanoate + CO2 <=> ADP + Orthophosphate + Dethiobiotin (R03182, EC 6.3.3.3). Catalysed by dethiobiotin synthetase: bioD (KPP03845_101470).
5. Dethiobiotin <=> Biotin. Dethiobiotin + Sulfur donor + 2 S-Adenosyl-L-methionine + 2 e- + 2 H+ <=> Biotin + 2 L-Methionine + 2 5'-Deoxyadenosine (R01078, EC 2.8.1.6). Catalysed by biotin synthase: bioB (KPP03845_101468).

dTDP-6-deoxy-L-Tal biosynthesis, Glc-1P => dTDP-6-deoxy-L-Tal (module M01022, complete in this genome)
1. D-Glucose 1-phosphate <=> dTDP-glucose. dTTP + D-Glucose 1-phosphate <=> Diphosphate + dTDP-glucose (R02328, EC 2.7.7.24). Catalysed by glucose-1-phosphate thymidylyltransferase: rmlA (KPP03845_104262).
2. dTDP-glucose <=> dTDP-4-oxo-6-deoxy-D-glucose. dTDP-glucose <=> dTDP-4-oxo-6-deoxy-D-glucose + H2O (R06513, EC 4.2.1.46). Catalysed by dTDP-glucose 4,6-dehydratase: strE_2 (KPP03845_104263).
3. dTDP-4-oxo-6-deoxy-D-glucose <=> dTDP-4-dehydro-beta-L-rhamnose (R06514, EC 5.1.3.13). Catalysed by dTDP-4-dehydrorhamnose 3,5-epimerase: novW (KPP03845_104261).
4. dTDP-4-dehydro-beta-L-rhamnose <=> dTDP-6-deoxy-beta-L-talose. dTDP-6-deoxy-beta-L-talose + NAD+ <=> dTDP-4-dehydro-beta-L-rhamnose + NADH + H+ (R10190, EC 1.1.1.344). Catalysed by dTDP-6-deoxy-L-talose 4-dehydrogenase [NAD(P)+]: tal_2 (KPP03845_104259). Alternatively: dTDP-6-deoxy-beta-L-talose + NADP+ <=> dTDP-4-dehydro-beta-L-rhamnose + NADPH + H+ (R02776, EC 1.1.1.344). Catalysed by dTDP-6-deoxy-L-talose 4-dehydrogenase [NAD(P)+]: tal_2.

GABA (gamma-Aminobutyrate) shunt (module M00027, complete in this genome)
1. L-Glutamate <=> 4-Aminobutanoate. L-Glutamate <=> 4-Aminobutanoate + CO2 (R00261, EC 4.1.1.15). Catalysed by glutamate decarboxylase: gadA.
2. 4-Aminobutanoate <=> Succinate semialdehyde. 4-Aminobutanoate + 2-Oxoglutarate <=> Succinate semialdehyde + L-Glutamate (R01648, EC 2.6.1.19). Catalysed by 4-aminobutyrate aminotransferase: argD_3 (KPP03845_105944); 4-aminobutyrate aminotransferase / (S)-3-amino-2-methylpropionate transaminase / 5-aminovalerate transaminase: gabT_2 (KPP03845_105394).
3. Succinate semialdehyde <=> Succinate. Succinate semialdehyde + NAD+ + H2O <=> Succinate + NADH + H+ (R00713, EC 1.2.1.16). Catalysed by succinate-semialdehyde dehydrogenase / glutarate-semialdehyde dehydrogenase: gabD2_2 (KPP03845_104575). Alternatively: Succinate semialdehyde + NADP+ + H2O <=> Succinate + NADPH + H+ (R00714, EC 1.2.1.16, 1.2.1.79). Catalysed by succinate-semialdehyde dehydrogenase / glutarate-semialdehyde dehydrogenase: gabD2_2.

Methionine degradation (module M00035, complete in this genome)
1. L-Methionine <=> S-Adenosyl-L-methionine. Orthophosphate + Diphosphate + S-Adenosyl-L-methionine <=> ATP + L-Methionine + H2O (R00177, EC 2.5.1.6). Catalysed by S-adenosylmethionine synthetase: metK_1 (KPP03845_101550), metK_2 (KPP03845_101712), metK (KPP03845_300061).
2. S-Adenosyl-L-methionine <=> S-Adenosyl-L-homocysteine. S-Adenosyl-L-methionine + DNA cytosine <=> S-Adenosyl-L-homocysteine + 5-Methylcytosine in DNA (R04858, EC 2.1.1.37). Catalysed by DNA (cytosine-5)-methyltransferase 1: aplIM (KPP03845_105771), KPP03845_106019.
3. S-Adenosyl-L-homocysteine <=> L-Homocysteine. S-Adenosyl-L-homocysteine + H2O <=> Adenosine + L-Homocysteine (R00192, EC 3.13.2.1). Catalysed by adenosylhomocysteinase: ahcY_1 (KPP03845_102881), ahcY_2 (KPP03845_103133), ahcY (KPP03845_300057).
4. L-Serine + L-Homocysteine <=> L-Cystathionine. L-Serine + L-Homocysteine <=> L-Cystathionine + H2O (R01290, EC 4.2.1.22). Catalysed by cystathionine beta-synthase: cbs (KPP03845_103181).

Adenine ribonucleotide biosynthesis, IMP => ADP,ATP (module M00049, complete in this genome)
1. IMP <=> N6-(1,2-Dicarboxyethyl)-AMP. GTP + IMP + L-Aspartate <=> GDP + Orthophosphate + N6-(1,2-Dicarboxyethyl)-AMP (R01135, EC 6.3.4.4). Catalysed by adenylosuccinate synthase: purA (KPP03845_103678).
2. N6-(1,2-Dicarboxyethyl)-AMP <=> AMP. N6-(1,2-Dicarboxyethyl)-AMP <=> Fumarate + AMP (R01083, EC 4.3.2.2). Catalysed by adenylosuccinate lyase: purB.
3. AMP <=> ADP. ATP + AMP <=> 2 ADP (R00127, EC 2.7.4.3). Catalysed by adenylate kinase: adk (KPP03845_104518).
4. ADP <=> ATP. ATP + NDP <=> ADP + Nucleoside triphosphate (R00331, EC 2.7.4.6). Catalysed by nucleoside-diphosphate kinase: ndkA.

Assimilatory sulfate reduction, sulfate => H2S (module M00176, complete in this genome)
1. Sulfate <=> Adenylyl sulfate. ATP + Sulfate <=> Diphosphate + Adenylyl sulfate (R00529, EC 2.7.7.4). Catalysed by sulfate adenylyltransferase subunit 1: cysNC (KPP03845_105754); sulfate adenylyltransferase subunit 2: cysD (KPP03845_105755).
2. Adenylyl sulfate <=> 3'-Phosphoadenylyl sulfate. ATP + Adenylyl sulfate <=> ADP + 3'-Phosphoadenylyl sulfate (R00509, EC 2.7.1.25). Catalysed by adenylylsulfate kinase: cysC (KPP03845_105756).
3. 3'-Phosphoadenylyl sulfate <=> Sulfite. Thioredoxin + 3'-Phosphoadenylyl sulfate <=> Thioredoxin disulfide + Sulfite + Adenosine 3',5'-bisphosphate (R02021, EC 1.8.4.8). Catalysed by phosphoadenosine phosphosulfate reductase: cysH (KPP03845_105757).
4. Sulfite <=> Hydrogen sulfide. Hydrogen sulfide + 6 Oxidized ferredoxin + 3 H2O <=> Sulfite + 6 Reduced ferredoxin + 6 H+ (R00859, EC 1.8.7.1). Catalysed by sulfite reductase (ferredoxin): sir (KPP03845_105759).

Glycine cleavage system (module M00621, complete in this genome)
1. Glycine + Lipoylprotein <=> [Protein]-S8-aminomethyldihydrolipoyllysine + CO2 (R03425, EC 1.4.4.2). Catalysed by glycine cleavage system P protein (glycine dehydrogenase): gcvP (KPP03845_101572).
2. [Protein]-S8-aminomethyldihydrolipoyllysine + Tetrahydrofolate <=> Dihydrolipoylprotein + 5,10-Methylenetetrahydrofolate + Ammonia (R04125, EC 2.1.2.10). Catalysed by glycine cleavage system T protein (aminomethyltransferase): gcvT_2 (KPP03845_105205).
3. Dihydrolipoylprotein <=> Lipoylprotein. Dihydrolipoylprotein + NAD+ <=> Lipoylprotein + NADH + H+ (R03815, EC 1.8.1.4). Catalysed by dihydrolipoyl dehydrogenase: pdhD.
4. From the substrate of step 2: Glycine + Tetrahydrofolate <=> Ammonia + 5,10-Methylenetetrahydrofolate. Glycine + Tetrahydrofolate + NAD+ <=> 5,10-Methylenetetrahydrofolate + Ammonia + CO2 + NADH + H+ (R01221, EC 1.4.1.27). Catalysed by glycine cleavage system P protein (glycine dehydrogenase): gcvP; dihydrolipoyl dehydrogenase: pdhD; glycine cleavage system T protein (aminomethyltransferase): gcvT_2; glycine cleavage system H protein: gcvH (KPP03845_105204).

Galactose degradation, Leloir pathway, galactose => alpha-D-glucose-1P (module M00632, complete in this genome)
1. D-Galactose <=> alpha-D-Galactose (R10619, EC 5.1.3.3). Catalysed by aldose 1-epimerase: yihR (KPP03845_100314), KPP03845_103686.
2. alpha-D-Galactose <=> alpha-D-Galactose 1-phosphate. ATP + alpha-D-Galactose <=> ADP + alpha-D-Galactose 1-phosphate (R01092, EC 2.7.1.6). Catalysed by galactokinase: galK_1 (KPP03845_106744), galK_2 (KPP03845_107111).
3. alpha-D-Galactose 1-phosphate + UDP-glucose <=> UDP-alpha-D-galactose + D-Glucose 1-phosphate. UDP-glucose + alpha-D-Galactose 1-phosphate <=> D-Glucose 1-phosphate + UDP-alpha-D-galactose (R00955, EC 2.7.7.12). Catalysed by UDPglucose--hexose-1-phosphate uridylyltransferase: galT (KPP03845_106743).
4. UDP-alpha-D-galactose <=> UDP-glucose. UDP-glucose <=> UDP-alpha-D-galactose (R00291, EC 5.1.3.2). Catalysed by UDP-glucose 4-epimerase: galE_1 (KPP03845_102760), galE_2 (KPP03845_103236), KPP03845_103450.

Leucine biosynthesis, 2-oxoisovalerate => 2-oxoisocaproate (module M00432, complete in this genome)
1. 3-Methyl-2-oxobutanoic acid + Acetyl-CoA <=> alpha-Isopropylmalate. alpha-Isopropylmalate + CoA <=> Acetyl-CoA + 3-Methyl-2-oxobutanoic acid + H2O (R01213, EC 2.3.3.13). Catalysed by 2-isopropylmalate synthase: leuA (KPP03845_102679), cimA (KPP03845_105272).
2. alpha-Isopropylmalate => (2R,3S)-3-Isopropylmalate. alpha-Isopropylmalate <=> 2-Isopropylmaleate + H2O (R03968, EC 4.2.1.33). Catalysed by 3-isopropylmalate/(R)-2-methylmalate dehydratase large subunit: leuC (KPP03845_105296); 3-isopropylmalate/(R)-2-methylmalate dehydratase small subunit: leuD (KPP03845_105297). Then: (2R,3S)-3-Isopropylmalate <=> 2-Isopropylmaleate + H2O (R04001, EC 4.2.1.33). Catalysed by 3-isopropylmalate/(R)-2-methylmalate dehydratase large subunit: leuC; 3-isopropylmalate/(R)-2-methylmalate dehydratase small subunit: leuD.
3. (2R,3S)-3-Isopropylmalate <=> 4-Methyl-2-oxopentanoate. (2R,3S)-3-Isopropylmalate + NAD+ <=> (2S)-2-Isopropyl-3-oxosuccinate + NADH + H+ (R04426, EC 1.1.1.85). Catalysed by 3-isopropylmalate dehydrogenase: leuB (KPP03845_105265). Then: 4-Methyl-2-oxopentanoate + CO2 <=> (2S)-2-Isopropyl-3-oxosuccinate (R01652). Non-enzymatic.

Lipoic acid biosynthesis, plants and bacteria, octanoyl-ACP => dihydrolipoyl-E2/H (module M00881, complete in this genome)
1. Octanoyl-[acp] <=> [Lipoyl-carrier protein E2]-N6-octanoyl-L-lysine. Octanoyl-[acp] + Lipoyl-carrier protein E2 <=> [Lipoyl-carrier protein E2]-N6-octanoyl-L-lysine + Acyl-carrier protein (R12427, EC 2.3.1.181). Catalysed by lipoyl(octanoyl) transferase: lipB (KPP03845_102440).
2. [Lipoyl-carrier protein E2]-N6-octanoyl-L-lysine <=> Enzyme N6-(dihydrolipoyl)lysine. [Lipoyl-carrier protein E2]-N6-octanoyl-L-lysine + [Fe-S] cluster scaffold protein carrying a [4Fe-4S]2+ cluster + 2 S-Adenosyl-L-methionine + 2 Reduced [2Fe-2S] ferredoxin + 8 H+ <=> Enzyme N6-(dihydrolipoyl)lysine + [Fe-S] cluster scaffold protein + 2 Hydrogen sulfide + 4 Fe2+ + 2 L-Methionine + 2 5'-Deoxyadenosine + 2 Oxidized [2Fe-2S] ferredoxin (R12423, EC 2.8.1.8). Catalysed by lipoyl synthase: lipA (KPP03845_102439).
3. From the substrate of step 1: Octanoyl-[acp] <=> [Glycine cleavage system H]-N6-octanoyl-L-lysine. Octanoyl-[acp] + Glycine cleavage system H <=> [Glycine cleavage system H]-N6-octanoyl-L-lysine + Acyl-carrier protein (R12428, EC 2.3.1.181). Catalysed by lipoyl(octanoyl) transferase: lipB.
4. [Glycine cleavage system H]-N6-octanoyl-L-lysine <=> Dihydrolipoylprotein. [Glycine cleavage system H]-N6-octanoyl-L-lysine + [Fe-S] cluster scaffold protein carrying a [4Fe-4S]2+ cluster + 2 S-Adenosyl-L-methionine + 2 Reduced [2Fe-2S] ferredoxin + 8 H+ <=> Dihydrolipoylprotein + [Fe-S] cluster scaffold protein + 2 Hydrogen sulfide + 4 Fe2+ + 2 L-Methionine + 2 5'-Deoxyadenosine + 2 Oxidized [2Fe-2S] ferredoxin (R12424, EC 2.8.1.8). Catalysed by lipoyl synthase: lipA.

Proline metabolism (module M00972, complete in this genome)
1. L-Ornithine <=> L-Glutamate 5-semialdehyde. L-Ornithine + 2-Oxoglutarate <=> L-Glutamate 5-semialdehyde + L-Glutamate (R00667, EC 2.6.1.13). Catalysed by ornithine--oxo-acid transaminase: rocD (KPP03845_104622), pigE (KPP03845_106146).
2. L-Glutamate 5-semialdehyde <=> (S)-1-Pyrroline-5-carboxylate. L-Glutamate 5-semialdehyde <=> (S)-1-Pyrroline-5-carboxylate + H2O (R03314). Non-enzymatic.
3. (S)-1-Pyrroline-5-carboxylate <=> L-Proline. L-Proline + NAD+ <=> (S)-1-Pyrroline-5-carboxylate + NADH + H+ (R01248, EC 1.5.1.2). Catalysed by pyrroline-5-carboxylate reductase: proC (KPP03845_103461). Alternatively: L-Proline + NADP+ <=> (S)-1-Pyrroline-5-carboxylate + NADPH + H+ (R01251, EC 1.5.1.2). Catalysed by pyrroline-5-carboxylate reductase: proC.
4. L-Proline <=> (S)-1-Pyrroline-5-carboxylate. L-Proline + Quinone <=> (S)-1-Pyrroline-5-carboxylate + Hydroquinone (R01253, EC 1.5.5.2). Catalysed by proline dehydrogenase: fadM (KPP03845_105257).

Serine biosynthesis, glycerate-3P => serine (module M00020, complete in this genome)
1. 3-Phospho-D-glycerate <=> 3-Phosphonooxypyruvate. 3-Phospho-D-glycerate + NAD+ <=> 3-Phosphonooxypyruvate + NADH + H+ (R01513, EC 1.1.1.95). Catalysed by D-3-phosphoglycerate dehydrogenase / 2-oxoglutarate reductase: serA_1 (KPP03845_102816), serA_2 (KPP03845_105247).
2. 3-Phosphonooxypyruvate <=> O-Phospho-L-serine. O-Phospho-L-serine + 2-Oxoglutarate <=> 3-Phosphonooxypyruvate + L-Glutamate (R04173, EC 2.6.1.52). Catalysed by phosphoserine aminotransferase: serC (KPP03845_104289).
3. O-Phospho-L-serine <=> L-Serine. O-Phospho-L-serine + H2O <=> L-Serine + Orthophosphate (R00582, EC 3.1.3.3). Catalysed by phosphoserine phosphatase: KPP03845_102049, KPP03845_103900.

C10-C20 isoprenoid biosynthesis, bacteria (module M00364, complete in this genome)
1. Dimethylallyl diphosphate + Isopentenyl diphosphate <=> Geranyl diphosphate. Dimethylallyl diphosphate + Isopentenyl diphosphate <=> Diphosphate + Geranyl diphosphate (R01658, EC 2.5.1.1). Catalysed by geranylgeranyl diphosphate synthase, type I: ispB_1 (KPP03845_100416), KPP03845_105026, KPP03845_106142.
2. Geranyl diphosphate + Isopentenyl diphosphate <=> trans,trans-Farnesyl diphosphate. Geranyl diphosphate + Isopentenyl diphosphate <=> Diphosphate + trans,trans-Farnesyl diphosphate (R02003, EC 2.5.1.10). Catalysed by geranylgeranyl diphosphate synthase, type I: ispB_1, KPP03845_105026, KPP03845_106142.
3. trans,trans-Farnesyl diphosphate + Isopentenyl diphosphate <=> Geranylgeranyl diphosphate. trans,trans-Farnesyl diphosphate + Isopentenyl diphosphate <=> Diphosphate + Geranylgeranyl diphosphate (R02061, EC 2.5.1.29). Catalysed by geranylgeranyl diphosphate synthase, type I: ispB_1, KPP03845_105026, KPP03845_106142.

Proline biosynthesis, glutamate => proline (module M00015, complete in this genome)
1. L-Glutamate <=> L-Glutamyl 5-phosphate. ATP + L-Glutamate <=> ADP + L-Glutamyl 5-phosphate (R00239, EC 2.7.2.11). Catalysed by glutamate 5-kinase: proB (KPP03845_102755).
2. L-Glutamyl 5-phosphate <=> L-Glutamate 5-semialdehyde. L-Glutamate 5-semialdehyde + Orthophosphate + NADP+ <=> L-Glutamyl 5-phosphate + NADPH + H+ (R03313, EC 1.2.1.41). Catalysed by glutamate-5-semialdehyde dehydrogenase: proA (KPP03845_102752).
3. L-Glutamate 5-semialdehyde <=> (S)-1-Pyrroline-5-carboxylate. L-Glutamate 5-semialdehyde <=> (S)-1-Pyrroline-5-carboxylate + H2O (R03314). Non-enzymatic.
4. (S)-1-Pyrroline-5-carboxylate <=> L-Proline. Reaction R01251 (proC), as in step 3 of module M00972.

Propanoyl-CoA metabolism, propanoyl-CoA => succinyl-CoA (module M00741, complete in this genome)
1. Propanoyl-CoA <=> (S)-Methylmalonyl-CoA. ATP + Propanoyl-CoA + HCO3- <=> ADP + Orthophosphate + (S)-Methylmalonyl-CoA (R01859, EC 6.4.1.3). Catalysed by acetyl-CoA/propionyl-CoA/long-chain acyl-CoA carboxylase, biotin carboxylase, biotin carboxyl carrier protein: accC (KPP03845_104692); propionyl-CoA/long-chain acyl-CoA carboxylase carboxyl transferase subunit: accD5 (KPP03845_104698); acyl-CoA carboxylase epsilon subunit: KPP03845_104697.
2. (S)-Methylmalonyl-CoA <=> (R)-Methylmalonyl-CoA. (R)-Methylmalonyl-CoA <=> (S)-Methylmalonyl-CoA (R02765, EC 5.1.99.1). Catalysed by methylmalonyl-CoA/ethylmalonyl-CoA epimerase: KPP03845_105131.
3. (R)-Methylmalonyl-CoA <=> Succinyl-CoA (R00833, EC 5.4.99.2). Catalysed by methylmalonyl-CoA mutase: mutB_1 (KPP03845_105612), mutA (KPP03845_105613); methylmalonyl-CoA mutase, N-terminal domain: scpA_3 (KPP03845_104645).

Dissimilatory nitrate reduction, nitrate => ammonia (module M00530, complete in this genome)
1. Nitrate <=> Nitrite. Nitrite + Acceptor + H2O <=> Nitrate + Reduced acceptor (R00798, EC 1.7.99.-). Catalysed by assimilatory nitrate reductase electron transfer subunit: nasD_1 (KPP03845_102655); nitrate reductase / nitrite oxidoreductase, alpha subunit: narG (KPP03845_104948); nitrate reductase / nitrite oxidoreductase, beta subunit: narH (KPP03845_104947); assimilatory nitrate reductase catalytic subunit: nasC_1 (KPP03845_102642), nasC_2 (KPP03845_103290); nitrate reductase gamma subunit: narX_3 (KPP03845_104945). Alternatively: Nitrate + Hydroquinone <=> Nitrite + Quinone + H2O (R09497, EC 1.7.5.1). Catalysed by nitrate reductase / nitrite oxidoreductase, alpha subunit: narG; nitrate reductase / nitrite oxidoreductase, beta subunit: narH; nitrate reductase gamma subunit: narX_3.
2. Nitrite <=> Ammonia. Ammonia + 3 NAD+ + 2 H2O <=> Nitrite + 3 NADH + 3 H+ (R00787, EC 1.7.1.15). Catalysed by nitrite reductase (NADH) large subunit: nasD_2 (KPP03845_102656), nasD_3 (KPP03845_103296); nitrite reductase (NADH) small subunit: nirD (KPP03845_102657).

Pyruvate oxidation, pyruvate => acetyl-CoA (module M00307, complete in this genome)
1. Pyruvate + Thiamin diphosphate => 2-(alpha-Hydroxyethyl)thiamine diphosphate. Pyruvate + Thiamin diphosphate <=> 2-(alpha-Hydroxyethyl)thiamine diphosphate + CO2 (R00014, EC 1.2.4.1, 2.2.1.6). Catalysed by pyruvate dehydrogenase E1 component: aceE_1 (KPP03845_102429), aceE_2 (KPP03845_102594); acetolactate synthase I/II/III large subunit: ilvB, ilvB1; acetolactate synthase I/III small subunit: ilvH.
2. 2-(alpha-Hydroxyethyl)thiamine diphosphate + Enzyme N6-(lipoyl)lysine <=> [Dihydrolipoyllysine-residue acetyltransferase] S-acetyldihydrolipoyllysine + Thiamin diphosphate (R03270, EC 1.2.4.1). Catalysed by pyruvate dehydrogenase E1 component: aceE_1, aceE_2.
3. [Dihydrolipoyllysine-residue acetyltransferase] S-acetyldihydrolipoyllysine => Acetyl-CoA + Enzyme N6-(dihydrolipoyl)lysine. Acetyl-CoA + Enzyme N6-(dihydrolipoyl)lysine <=> CoA + [Dihydrolipoyllysine-residue acetyltransferase] S-acetyldihydrolipoyllysine (R02569, EC 2.3.1.12). Catalysed by pyruvate dehydrogenase E2 component (dihydrolipoyllysine-residue acetyltransferase): dlaT (KPP03845_102427).
- Alternative to steps 1-3: Pyruvate <=> Acetyl-CoA. Pyruvate + CoA + NAD+ <=> Acetyl-CoA + CO2 + NADH + H+ (R00209, EC 1.2.1.104). Catalysed by pyruvate dehydrogenase E1 component: aceE_1, aceE_2; dihydrolipoyl dehydrogenase: pdhD; pyruvate dehydrogenase E2 component (dihydrolipoyllysine-residue acetyltransferase): dlaT. Alternatively: 2 Reduced ferredoxin + Acetyl-CoA + CO2 + 2 H+ <=> 2 Oxidized ferredoxin + Pyruvate + CoA (R01196, EC 1.2.7.11). Catalysed by 2-oxoglutarate/2-oxoacid ferredoxin oxidoreductase subunit alpha: korA; 2-oxoglutarate/2-oxoacid ferredoxin oxidoreductase subunit beta: korB.
4. Enzyme N6-(dihydrolipoyl)lysine <=> Enzyme N6-(lipoyl)lysine. Reaction R07618 (pdhD), as in step 6 of module M00009.

Phosphatidylethanolamine (PE) biosynthesis, PA => PS => PE (module M00093, complete in this genome)
1. Phosphatidate <=> CDP-diacylglycerol. CTP + Phosphatidate <=> Diphosphate + CDP-diacylglycerol (R01799, EC 2.7.7.41). Catalysed by phosphatidate cytidylyltransferase: cdsA (KPP03845_105359).
2. CDP-diacylglycerol <=> Phosphatidylserine. CDP-diacylglycerol + L-Serine <=> CMP + Phosphatidylserine (R01800, EC 2.7.8.8). Catalysed by CDP-diacylglycerol---serine O-phosphatidyltransferase: KPP03845_105972.
3. Phosphatidylserine <=> Phosphatidylethanolamine. Phosphatidylserine <=> Phosphatidylethanolamine + CO2 (R02055, EC 4.1.1.65). Catalysed by phosphatidylserine decarboxylase: psd (KPP03845_105973).

GDP-Man biosynthesis, Fru-6P => GDP-Man (module M01000, complete in this genome)
1. D-Fructose 6-phosphate <=> D-Mannose 6-phosphate. D-Mannose 6-phosphate <=> D-Fructose 6-phosphate (R00772, EC 5.3.1.8). Catalysed by mannose-6-phosphate isomerase: manA_2 (KPP03845_103137).
2. D-Mannose 6-phosphate <=> D-Mannose 1-phosphate (R01818, EC 5.4.2.8). Catalysed by phosphomannomutase: algC (KPP03845_103140), KPP03845_104687; mannose-1-phosphate guanylyltransferase / phosphomannomutase: cugP_1 (KPP03845_101582).
3. D-Mannose 1-phosphate <=> GDP-mannose. GTP + D-Mannose 1-phosphate <=> Diphosphate + GDP-mannose (R00885, EC 2.7.7.13). Catalysed by mannose-1-phosphate guanylyltransferase: cugP_2 (KPP03845_103159); mannose-1-phosphate guanylyltransferase / phosphomannomutase: cugP_1.

Phosphate acetyltransferase-acetate kinase pathway, acetyl-CoA => acetate (module M00579, complete in this genome)
1. Acetyl-CoA <=> Acetyl phosphate. Acetyl-CoA + Orthophosphate <=> CoA + Acetyl phosphate (R00230, EC 2.3.1.8). Catalysed by phosphate acetyltransferase: pta (KPP03845_105154).
2. Acetyl phosphate <=> Acetate. ATP + Acetate <=> ADP + Acetyl phosphate (R00315, EC 2.7.2.1). Catalysed by acetate kinase: ackA (KPP03845_105153).

GDP-L-Fuc biosynthesis, GDP-Man => GDP-L-Fuc (module M01016, complete in this genome)
1. GDP-mannose <=> GDP-4-dehydro-6-deoxy-D-mannose. GDP-mannose <=> GDP-4-dehydro-6-deoxy-D-mannose + H2O (R00888, EC 4.2.1.47). Catalysed by GDPmannose 4,6-dehydratase: gmd (KPP03845_105169).
2. GDP-4-dehydro-6-deoxy-D-mannose <=> GDP-L-fucose. GDP-L-fucose + NADP+ <=> GDP-4-dehydro-6-deoxy-D-mannose + NADPH + H+ (R05692, EC 1.1.1.271). Catalysed by GDP-L-fucose synthase: fcl (KPP03845_105168).

Reductive citrate cycle (Arnon-Buchanan cycle) (module M00173, partly present)
1. Acetyl-CoA <=> Pyruvate. Reaction R01196 (korA, korB), as in the alternative to steps 1-3 of module M00307.
2. Pyruvate <=> Phosphoenolpyruvate. ATP + Pyruvate + H2O <=> AMP + Phosphoenolpyruvate + Orthophosphate (R00199, EC 2.7.9.2). Catalysed by pyruvate, water dikinase: ppsA_3 (KPP03845_101104). Alternatively: ATP + Pyruvate + Orthophosphate <=> AMP + Phosphoenolpyruvate + Diphosphate (R00206, EC 2.7.9.1). Catalysed by pyruvate, orthophosphate dikinase: ppdK_1 (KPP03845_102662).
3. Phosphoenolpyruvate <=> Oxaloacetate. Orthophosphate + Oxaloacetate <=> H2O + Phosphoenolpyruvate + CO2 (R00345, EC 4.1.1.31). Catalysed by phosphoenolpyruvate carboxylase: ppc (KPP03845_103229).
4. Oxaloacetate <=> (S)-Malate. Reaction R00342 (mdh), as in step 10 of module M00009.
5. (S)-Malate <=> Fumarate. Reaction R01082 (fumB, fumC), as in step 9 of module M00009.
6. Fumarate <=> Succinate. Reaction R02164 (sdhA_1, sdhA_2, frdA, sdhB, frdB_1, frdB_2, sdhC, KPP03845_106328, KPP03845_104639), as in step 8 of module M00009.
7. Succinate <=> Succinyl-CoA. Reaction R00405 (sucD, sucC), as in step 7 of module M00009.
8. Succinyl-CoA <=> 2-Oxoglutarate. Reaction R01197 (korA, korB), as in the alternative to steps 4-5 of module M00009.
9. 2-Oxoglutarate <=> Isocitrate. Reaction R00267 (icd), as in step 3 of module M00009.
10. Isocitrate <=> cis-Aconitate. Reaction R01900 (acnA), as in step 2 of module M00009.
11. cis-Aconitate <=> Citrate. Reaction R01325 (acnA), as in step 2 of module M00009.
12. Citrate <=> (3S)-Citryl-CoA. Reaction R01322. No gene is listed for this step.
13. (3S)-Citryl-CoA <=> Oxaloacetate + Acetyl-CoA. Reaction R00354. No gene is listed for this step.

Cobalamin biosynthesis, aerobic, uroporphyrinogen III => precorrin 2 => cobyrinate a,c-diamide (module M00925, partly present)
1. Uroporphyrinogen III <=> Precorrin 2. Reaction R03194 (cysG, nasF), as in step 6 of module M00846.
2. Precorrin 2 <=> Precorrin 3A. S-Adenosyl-L-methionine + Precorrin 2 <=> S-Adenosyl-L-homocysteine + Precorrin 3A + H+ (R03948, EC 2.1.1.130). Catalysed by precorrin-2 C20-methyltransferase / precorrin-3B C17-methyltransferase: cobIJ (KPP03845_105799).
3. Precorrin 3A <=> Precorrin 3B. Precorrin 3A + Oxygen + NADH + H+ <=> Precorrin 3B + NAD+ + H2O (R05217, EC 1.14.13.83). Catalysed by precorrin-3B synthase: KPP03845_105797.
4. Precorrin 3B <=> Precorrin 4. S-Adenosyl-L-methionine + Precorrin 3B <=> S-Adenosyl-L-homocysteine + Precorrin 4 (R05180, EC 2.1.1.131). Catalysed by precorrin-2 C20-methyltransferase / precorrin-3B C17-methyltransferase: cobIJ.
5. Precorrin 4 <=> Precorrin 5. S-Adenosyl-L-methionine + Precorrin 4 <=> S-Adenosyl-L-homocysteine + Precorrin 5 (R05181, EC 2.1.1.133). Catalysed by precorrin-4/cobalt-precorrin-4 C11-methyltransferase: cobM (KPP03845_105802).
6. Precorrin 5 <=> Precorrin 6X. Precorrin 6X + Acetate + S-Adenosyl-L-homocysteine <=> Precorrin 5 + S-Adenosyl-L-methionine + H2O (R05219, EC 2.1.1.152). Catalysed by precorrin-6A synthase: KPP03845_106183.
7. Precorrin 6X <=> Precorrin 6Y. Precorrin 6Y + NADP+ <=> Precorrin 6X + NADPH + H+ (R05150, EC 1.3.1.54). Catalysed by precorrin-6A/cobalt-precorrin-6A reductase: cobK (KPP03845_105801).
8. Precorrin 6Y <=> Precorrin 8X. 2 S-Adenosyl-L-methionine + Precorrin 6Y <=> 2 S-Adenosyl-L-homocysteine + Precorrin 8X + CO2 (R05149, EC 2.1.1.132). Catalysed by precorrin-6B C5,15-methyltransferase / cobalt-precorrin-6B C5,C15-methyltransferase: cbiET (KPP03845_101798), cobL (KPP03845_105803).
9. Precorrin 8X <=> Hydrogenobyrinate (R05177, EC 5.4.99.61). Catalysed by precorrin-8X/cobalt-precorrin-8 methylmutase: cobH (KPP03845_105798).
10. Hydrogenobyrinate <=> Hydrogenobyrinate a,c diamide. Hydrogenobyrinate + 2 L-Glutamine + 2 ATP + 2 H2O <=> Hydrogenobyrinate a,c diamide + 2 Orthophosphate + 2 L-Glutamate + 2 ADP (R05224, EC 6.3.5.9). Catalysed by cobyrinic acid a,c-diamide synthase: cobB_3 (KPP03845_102100).
11. Hydrogenobyrinate a,c diamide <=> Cob(II)yrinate a,c diamide. Hydrogenobyrinate a,c diamide + Cobalt ion + ATP + H2O <=> Cob(II)yrinate a,c diamide + Orthophosphate + ADP + H+ (R05227, EC 6.6.1.2). Catalysed by cobaltochelatase CobN: cobN (KPP03845_105796).

Tetrahydrofolate biosynthesis, GTP => THF (module M00126, partly present)
1. GTP <=> Formamidopyrimidine nucleoside triphosphate. GTP + H2O <=> Formamidopyrimidine nucleoside triphosphate (R00428, EC 3.5.4.16). Catalysed by GTP cyclohydrolase IA: folE (KPP03845_103523).
2. Formamidopyrimidine nucleoside triphosphate <=> 2,5-Diaminopyrimidine nucleoside triphosphate. Formamidopyrimidine nucleoside triphosphate + H2O <=> 2,5-Diaminopyrimidine nucleoside triphosphate + Formate (R05046, EC 3.5.4.16). Catalysed by GTP cyclohydrolase IA: folE.
3. 2,5-Diaminopyrimidine nucleoside triphosphate <=> 2,5-Diamino-6-(5'-triphosphoryl-3',4'-trihydroxy-2'-oxopentyl)-amino-4-oxopyrimidine (R05048, EC 3.5.4.16). Catalysed by GTP cyclohydrolase IA: folE.
4. 2,5-Diamino-6-(5'-triphosphoryl-3',4'-trihydroxy-2'-oxopentyl)-amino-4-oxopyrimidine <=> 7,8-Dihydroneopterin 3'-triphosphate. 7,8-Dihydroneopterin 3'-triphosphate + H2O <=> 2,5-Diamino-6-(5'-triphosphoryl-3',4'-trihydroxy-2'-oxopentyl)-amino-4-oxopyrimidine (R04639, EC 3.5.4.16). Catalysed by GTP cyclohydrolase IA: folE.
5. 7,8-Dihydroneopterin 3'-triphosphate <=> Dihydroneopterin phosphate. Reaction R04638. No gene is listed for this step.
6. Dihydroneopterin phosphate <=> 7,8-Dihydroneopterin. Reaction R04621. No gene is listed for this step.
- Alternative to steps 5-6: 7,8-Dihydroneopterin 3'-triphosphate <=> 7,8-Dihydroneopterin. 7,8-Dihydroneopterin 3'-triphosphate + 3 H2O <=> 7,8-Dihydroneopterin + 3 Orthophosphate (R04620, EC 3.1.3.1). Catalysed by alkaline phosphatase D: phoD (KPP03845_101486), pld (KPP03845_102301).
7. 7,8-Dihydroneopterin <=> 6-(Hydroxymethyl)-7,8-dihydropterin. 7,8-Dihydroneopterin <=> Glycolaldehyde + 6-(Hydroxymethyl)-7,8-dihydropterin (R03504, EC 4.1.2.25). Catalysed by 7,8-dihydroneopterin aldolase/epimerase/oxygenase: folB (KPP03845_103520).
8. 6-(Hydroxymethyl)-7,8-dihydropterin <=> 6-Hydroxymethyl-7,8-dihydropterin diphosphate. ATP + 6-(Hydroxymethyl)-7,8-dihydropterin <=> AMP + 6-Hydroxymethyl-7,8-dihydropterin diphosphate (R03503, EC 2.7.6.3). Catalysed by 2-amino-4-hydroxy-6-hydroxymethyldihydropteridine diphosphokinase: folK (KPP03845_103521).
9. From the product of step 7: 6-(Hydroxymethyl)-7,8-dihydropterin <=> Dihydropteroate. 6-(Hydroxymethyl)-7,8-dihydropterin + 4-Aminobenzoate <=> Dihydropteroate + H2O (R03066, EC 2.5.1.15). Catalysed by dihydropteroate synthase: folP1_1 (KPP03845_101325), folP1_2 (KPP03845_103518), folP2 (KPP03845_104900).
10. From the product of step 8: 6-Hydroxymethyl-7,8-dihydropterin diphosphate <=> Dihydropteroate. 6-Hydroxymethyl-7,8-dihydropterin diphosphate + 4-Aminobenzoate <=> Diphosphate + Dihydropteroate (R03067, EC 2.5.1.15). Catalysed by dihydropteroate synthase: folP1_1, folP1_2, folP2.
11. Dihydropteroate <=> Dihydrofolate. ATP + Dihydropteroate + L-Glutamate <=> ADP + Orthophosphate + Dihydrofolate (R02237, EC 6.3.2.12, 6.3.2.17). Catalysed by dihydrofolate synthase / folylpolyglutamate synthase: folC (KPP03845_102777).
12. Dihydrofolate <=> Tetrahydrofolate. Reaction R00936 or R00939. No gene is listed for this step.

Methionine biosynthesis, aspartate => homoserine => methionine (module M00017, partly present)
1. L-Aspartate <=> 4-Phospho-L-aspartate. Reaction R00480 (ask), as in step 1 of module M00016.
2. 4-Phospho-L-aspartate <=> L-Aspartate 4-semialdehyde. Reaction R02291 (asd_1, asd_2), as in step 2 of module M00016.
3. L-Aspartate 4-semialdehyde <=> L-Homoserine. Reaction R01773 (hom_1, hom_2), as in step 3 of module M00018. Alternatively: Reaction R01775 (hom_1, hom_2), as in step 3 of module M00018.
4. L-Homoserine <=> O-Succinyl-L-homoserine. Succinyl-CoA + L-Homoserine <=> CoA + O-Succinyl-L-homoserine (R01777, EC 2.3.1.46). Catalysed by homoserine O-acetyltransferase/O-succinyltransferase: metXA (KPP03845_107060).
5. O-Succinyl-L-homoserine <=> L-Cystathionine. O-Succinyl-L-homoserine + L-Cysteine <=> L-Cystathionine + Succinate (R03260, EC 2.5.1.48). Catalysed by cystathionine gamma-synthase: metB_2 (KPP03845_104716).
6. From the product of step 3: L-Homoserine <=> O-Phospho-L-homoserine. Reaction R01771 (thrB), as in step 4 of module M00018.
7. O-Phospho-L-homoserine <=> L-Cystathionine. Reaction R13363. No gene is listed for this step.
8. L-Cystathionine <=> L-Homocysteine. Reaction R01286. No gene is listed for this step.
